KBase model GCF_000287355.1, a genome-scale metabolic model of secondary endosymbiont of Heteropsylla cubana: subsystems with one or two reactions
The model file names no subsystems; reactions are grouped by the subsystem or pathway that their identifiers have in BiGG, VMH, KEGG or MetaCyc, so a group may be only a fragment of its pathway.

Methane metabolism
- ATP + D-fructose-6-phosphate <=> ADP + H+ + D-fructose-1,6-bisphosphate in the cytosol. ATP:D-fructose-6-phosphate 1-phosphotransferase (EC 2.7.1.11), encoded by A35E_RS01695.
- D-fructose-1,6-bisphosphate <=> Glycerone-phosphate + Glyceraldehyde3-phosphate in the cytosol. D-fructose-1,6-bisphosphate D-glyceraldehyde-3-phosphate-lyase (glycerone-phosphate-forming) (EC 4.1.2.13), encoded by A35E_RS01280.

(aminomethyl)phosphonate degradation
- H2O + PPi => 2 Phosphate + H+ in the cytosol. diphosphate phosphohydrolase (EC 3.6.1.1), encoded by A35E_RS02060.

Lipid A-core biosynthesis (E. coli K-12)
- 3 H+ + kdo2-lipid a + ADP-L-glycero-D-manno-heptose <=> ADP + heptosyl-kdo2-lipidA in the cytosol. heptosyltransferase I (LPS core synthesis) (EC 2.4.-.-), encoded by A35E_RS00500.
- ADP-L-glycero-D-manno-heptose + heptosyl-kdo2-lipidA <=> ADP + heptosyl-heptosyl-kdo2-lipidA in the cytosol. heptosyltransferase II (LPS core synthesis) (EC 2.-.-.-), encoded by A35E_RS00495.

Taurine and hypotaurine metabolism
- ATP + Acetate <=> ADP + Acetylphosphate in the cytosol. ATP:acetate phosphotransferase (EC 2.7.2.1, 2.7.2.15), encoded by A35E_RS02050.
- Phosphate + Acetyl-CoA <=> CoA + Acetylphosphate in the cytosol. acetyl-CoA:phosphate acetyltransferase (EC 2.3.1.8), encoded by A35E_RS02055.

Transport, Vacuolar
- H2O [cytosol] => H2O [extracellular space]. H2Ot5, no gene assigned.

Inositol phosphate metabolism
- H2O + Inositol 1-phosphate => Phosphate + L-Inositol in the cytosol. 1D-myo-Inositol 1-phosphate phosphohydrolase (EC 3.1.3.25), encoded by A35E_RS02330.
- H2O + Inositol 4-phosphate => Phosphate + L-Inositol in the cytosol. 1D-myo-Inositol 4-phosphate phosphohydrolase (EC 3.1.3.25), encoded by A35E_RS02330.

superpathway of phospholipid biosynthesis I (bacteria)
- Glycerol-3-phosphate + strcoa => CoA + 1-octadecanoyl-sn-glycerol 3-phosphate in the cytosol. acyl-CoA:sn-glycerol-3-phosphate 1-O-acyltransferase (EC 2.3.1.15), encoded by A35E_RS02955 or A35E_RS02710.

Carbon fixation in photosynthetic organisms
- Sedoheptulose 1,7-bisphosphate <=> Glycerone-phosphate + D-Erythrose4-phosphate in the cytosol. Sedoheptulose 1,7-bisphosphate D-glyceraldehyde-3-phosphate-lyase (EC 4.1.2.-, 4.1.2.13), encoded by A35E_RS01280.
- D-fructose-6-phosphate + Glyceraldehyde3-phosphate <=> D-Xylulose5-phosphate + D-Erythrose4-phosphate in the cytosol. D-Fructose 6-phosphate:D-glyceraldehyde-3-phosphate glycolaldehyde transferase (EC 2.2.1.1), encoded by A35E_RS00535.

Pentose and glucuronate interconversions
- UTP + Glucose-1-phosphate <=> PPi + UDP-glucose in the cytosol. UTP:alpha-D-glucose-1-phosphate uridylyltransferase (EC 2.7.7.9), encoded by A35E_RS02575.
- H2O + NADP + 2,5-Dioxopentanoate => NADPH + 2-Oxoglutarate + 2 H+ in the cytosol. 2,5-dioxopentanoate:NADP+ 5-oxidoreductase (EC 1.2.1.26, 1.2.1.3), no gene assigned.

Transport, periplasmatic
- H+ [extracellular space] + Uridine [extracellular space] <=> H+ [cytosol] + Uridine [cytosol]. Uridine permease, encoded by A35E_RS00760.

Galactose metabolism
- ATP + D-Tagatose 6-phosphate <=> ADP + H+ + D-Tagatose 1,6-biphosphate in the cytosol. ATP:D-tagatose-6-phosphate 1-phosphotransferase (EC 2.7.1.11, 2.7.1.144, 2.7.1.56), encoded by A35E_RS01695.

superoxide radicals degradation
- 2 H+ + 2 O2- => O2 + H2O2 in the cytosol. Superoxide:superoxide oxidoreductase (EC 1.15.1.1), encoded by A35E_RS00175.

superpathway of chorismate metabolism
- H2O + GTP => Formate + H+ + 7,8-Dihydroneopterin 3'-triphosphate in the cytosol. GTP 7,8-8,9-dihydrolase (EC 3.5.4.16), encoded by A35E_RS02295.
- 1-4-Dihydroxy-2-naphthoate + Farnesylfarnesylgeraniol => CO2 + PPi + 2-Demethylmenaquinol 8 in the cytosol. 1,4-dihydroxy-2-naphthoate octaprenyltransferase (EC 2.5.1.74), no gene assigned.

Lysine degradation
- 2-Oxo-6-aminocaproate => H2O + H+ + delta1-Piperideine-2-carboxylate in the cytosol. 6-Amino-2-oxohexanoate cyclation, no gene assigned.
- L-Lysine <=> L-beta-Lysine in the cytosol. L-Lysine 2,3-aminomutase (EC 5.4.3.2), encoded by A35E_RS00890.

rubber biosynthesis
- Isopentenyldiphosphate + Farnesyldiphosphate => PPi + H+ + trans,trans,cis-Geranylgeranyl diphosphate in the cytosol. Farnesyl diphosphate:Isopentenyl diphosphate farnesyl cistransferase (EC 2.5.1.-), encoded by A35E_RS02375.

Fructose and mannose metabolism
- D-fructose-1-phosphate <=> Glycerone-phosphate + D-Glyceraldehyde in the cytosol. D-Fructose 1-phosphate D-glyceraldehyde-3-phosphate-lyase (EC 4.1.2.13), encoded by A35E_RS01280.

heterolactic fermentation
- NAD + 6-Phospho-D-gluconate <=> NADH + CO2 + D-Ribulose5-phosphate in the cytosol. rxn11040 (EC 1.1.1.343, 1.1.1.44), encoded by A35E_RS01660.

Biotin metabolism
- S-Adenosyl-L-methionine + 8-Amino-7-oxononanoate <=> 7-8-Diaminononanoate + S-Adenosyl-4-methylthio-2-oxobutanoate in the cytosol. S-Adenosyl-L-methionine:8-amino-7-oxononanoate aminotransferase (EC 2.6.1.62), encoded by A35E_RS00895.
- ATP + CO2 + 7-8-Diaminononanoate => ADP + Phosphate + 3 H+ + Dethiobiotin in the cytosol. 7,8-Diaminononanoate:carbon-dioxide cyclo-ligase (EC 6.3.3.3), encoded by A35E_RS00725.

aerobic respiration I (cytochrome c)
- NADH + H+ + Ubiquinone-8 => NAD + Ubiquinol-8 in the cytosol. dihydronicotinamide adenine dinucleotide-coenzyme Q reductase (EC 1.6.5.2, 1.6.5.3, 1.6.5.9), encoded by A35E_RS01260.

Nucleotide Metabolism
- AMP + Triphosphate <=> ADP + PPi in the cytosol. adenylate kinase (Inorganic triphosphate), encoded by A35E_RS00865.

Transport, Outer Membrane Porin
- K+ [extracellular space] <=> K+ [cytosol]. Potassium uptake (EC 1.A.1.-.-), encoded by A35E_RS00675.

Respiration
- NADP + H+ + Reducedferredoxin <=> NADPH + Oxidizedferredoxin in the cytosol. Ferredoxin:NADP+ oxidoreductase (EC 1.18.1.2), encoded by A35E_RS01210.

sedoheptulose bisphosphate bypass
- ATP + Sedoheptulose7-phosphate <=> ADP + H+ + Sedoheptulose 1,7-bisphosphate in the cytosol. ATP:Sedoheptulose 7-phosphate 1-phosphotransferase (EC 2.7.1.11), encoded by A35E_RS01695.

Pyruvate metabolism
- H2O + (R)-S-Lactoylglutathione => GSH + H+ + D-Lactate in the cytosol. (R)-S-Lactoylglutathione hydrolase (EC 3.1.2.6), encoded by A35E_RS01500.
- H2O + 1.5 O2 + Phosphate + Pyruvate + H+ => CO2 + 2 H2O2 + Acetylphosphate in the cytosol. Pyruvate Oxidase (2), no gene assigned.

pentose phosphate pathway (oxidative branch) I
- NADP + D-glucose-6-phosphate <=> NADPH + H+ + 6-phospho-D-glucono-1-5-lactone in the cytosol. D-glucose-6-phosphate:NADP+ 1-oxidoreductase (EC 1.1.1.363, 1.1.1.49), encoded by A35E_RS02750.

Citrate cycle (TCA cycle)
- NAD + Isocitrate => NADH + CO2 + 2-Oxoglutarate in the cytosol. Isocitrate:NAD+ oxidoreductase (decarboxylating) (EC 1.1.1.286, 1.1.1.41), no gene assigned.
- ADP + Phosphate + Acetyl-CoA + Oxaloacetate => ATP + CoA + Citrate in the cytosol. acetyl-CoA:oxaloacetate C-acetyltransferase [(pro-S)-carboxymethyl-forming, ADP-phosphorylating] (EC 2.3.3.8), no gene assigned.

Tyrosine metabolism
- NH3 + 4-Coumarate => L-Tyrosine in the cytosol. L-tyrosine ammonia-lyase (trans-p-hydroxycinnamate-forming) (EC 4.3.1.23, 4.3.1.25), no gene assigned.

superpathway of (Kdo)2-lipid A biosynthesis
- D-Ribulose5-phosphate => D-Arabinose5-phosphate in the cytosol. D-arabinose-5-phosphate aldose-ketose-isomerase (EC 5.3.1.13), no gene assigned.

Glyoxylate and dicarboxylate metabolism
- NAD + Glycerate => NADH + H+ + Tartronate semialdehyde in the cytosol. (R)-Glycerate:NAD+ oxidoreductase (EC 1.1.1.60), no gene assigned.
- CO2 + Tartronate semialdehyde => 2 Glyoxalate + H+ in the cytosol. glyoxylate carboxy-lyase (dimerizing; tartronate-semialdehyde-forming) (EC 4.1.1.47), no gene assigned.

Synthesis and degradation of ketone bodies
- Succinate + Acetoacetyl-CoA => Succinyl-CoA + Acetoacetate in the cytosol. succinyl-CoA:acetoacetate CoA-transferase (EC 2.8.3.5), no gene assigned.
- Acetyl-CoA + Acetoacetate => HMG-CoA in the cytosol. (S)-3-hydroxy-3-methylglutaryl-CoA acetoacetate-lyase (acetyl-CoA-forming) (EC 4.1.3.4), no gene assigned.

Central Metabolism
- CO2 + H+ + Succinyl-CoA + Reducedferredoxin => CoA + 2-Oxoglutarate + Oxidizedferredoxin in the cytosol. 2-oxoglutarate synthase (rev) (EC 1.2.7.3), no gene assigned.

L-isoleucine degradation I
- NAD + CoA + 3MOP => NADH + CO2 + 2-Methylbutyryl-CoA in the cytosol. (S)-3-methyl-2-oxopentanoate:NAD+ 2-oxidoreductase (CoA-methylbutanoylating) (EC 1.2.1.-, 1.2.1.25), no gene assigned.

Alanine and Aspartate Metabolism
- NH3 + Pyruvate + FADH2 => H2O + FAD + H+ + D-Alanine in the cytosol. D-Amino acid dehydrogenase (EC 1.4.99.1), no gene assigned.

Cofactor Metabolism
- 4-Oxobutanoate + Isochorismate => Pyruvate + SHCHC in the cytosol. 2-succinyl-6-hydroxy-2,4-cyclohexadiene-1-carboxylate synthase, no gene assigned.

Nucleotides and nucleic acids
- CO2 + H2O2 + H+ + Allantoin => 2 H2O + O2 + Urate in the cytosol. uricase (EC 1.7.3.3), no gene assigned.

Nitrogen metabolism
- H2O + NAD + Nitrous oxide => NADH + H+ + 2 NO in the cytosol. nitrous-oxide:NAD+ oxidoreductase (EC 1.7.1.14), no gene assigned.
- 16 ADP + 16 Phosphate + 2 NH3 + 6 H+ + 8 Oxidizedferredoxin + H2 => 16 H2O + 16 ATP + N2 + 8 Reducedferredoxin in the cytosol. reduced ferredoxin:dinitrogen oxidoreductase (ATP-hydrolysing) (EC 1.18.6.1), no gene assigned.

Sulfur metabolism
- NH3 + H+ + 2-Oxobutyrate + H2S => H2O + Homocysteine in the cytosol. L-homocysteine hydrogen-sulfide-lyase (deaminating; 2-oxobutanoate-forming) (EC 4.4.1.2), no gene assigned.

Threonine and Lysine Metabolism
- NADPH + NH3 + 2 H+ + tetrahydrodipicolinate => NADP + meso-2,6-Diaminopimelate in the cytosol. diaminopimelate dehydrogenase, no gene assigned.

Alternate Carbon Metabolism
- CO2 + 2 NH3 + Ureidoglycolate => 2 H2O + 2 H+ + Allantoate in the cytosol. allantoate amidohydrolase (EC 3.5.3.9), no gene assigned.
- 2 H+ + UMP + N-Acetyl-D-glucosamine1-phosphate => H2O + UDP-N-acetylglucosamine in the cytosol. UDP-N-acetyl-D-glucosamine pyrophosphohydrolase (periplasm) (EC 3.6.1.45), no gene assigned.

Fatty acid synthesis
- 6 H2O + 13 NADP + 8 CoA + 7 CO2 + hexadecenoate => 13 NADPH + Acetyl-CoA + 19 H+ + 7 Malonyl-CoA in the cytosol. b-ketoacyl synthetase (n-C16:1), no gene assigned.

superpathway of branched chain amino acid biosynthesis
- NADPH + H+ + 2-Aceto-2-hydroxybutanoate => NADP + 2,3-Dihydroxy-3-methylvalerate in the cytosol. ketol-acid reductoisomerase (2-Acetolactate) (EC 1.1.1.86), no gene assigned.

Citric Acid Cycle
- Fumarate + 2-Demethylmenaquinol 8 => Succinate + 2-Demethylmenaquinone 8 in the cytosol. fumarate reductase (EC 1.3.99.1), no gene assigned.

L-lysine biosynthesis I
- Pyruvate + L-Aspartate4-semialdehyde => 2 H2O + H+ + Dihydrodipicolinate in the cytosol. L-Aspartate-4-semialdehyde hydro-lyase (adding pyruvate and cyclizing) (EC 4.2.1.52), no gene assigned.

Ascorbate and aldarate metabolism
- Pyruvate + Glycolaldehyde => 2-Dehydro-3-deoxy-L-pentonate in the cytosol. 2-dehydro-3-deoxy-L-pentonate glycolaldehyde-lyase (pyruvate-forming) (EC 4.1.2.18, 4.1.2.28), no gene assigned.
- 2-Dehydro-3-deoxy-L-pentonate => H2O + 2,5-Dioxopentanoate in the cytosol. 2-Dehydro-3-deoxy-L-arabinonate hydro-lyase (EC 4.2.1.141, 4.2.1.43), no gene assigned.

Xylene degradation
- NAD + CoA + Propanal => NADH + H+ + Propionyl-CoA in the cytosol. propanal:NAD+ oxidoreductase (CoA-acylating) (EC 1.2.1.-, 1.2.1.87), no gene assigned.

Teichoic acid biosynthesis
- Isopentenyldiphosphate + all-trans-Hexaprenyl diphosphate => PPi + H+ + all-trans-Heptaprenyl diphosphate in the cytosol. trans-hexaprenyltranstransferase (EC 2.5.1.-, 2.5.1.30), no gene assigned.

Aminobenzoate degradation
- NADP + CO2 + NH3 + Catechol => NADPH + O2 + 3 H+ + Anthranilate in the cytosol. Anthranilate,NADPH:oxygen oxidoreductase (1,2-hydroxylating, deaminating, decarboxylating) (EC 1.14.12.1), no gene assigned.

1,2-propanediol biosynthesis from lactate (engineered)
- NADPH + H+ + Lactaldehyde => NADP + 1,2-Propanediol in the cytosol. Propane-1,2-diol:NAD+ 1-oxidoreductase (EC 1.1.1.21), no gene assigned.

Caffeine metabolism
- H2O + NADP + Formaldehyde + XAN => NADPH + O2 + H+ + 1-Methylxanthine in the cytosol. rxn07760 (EC 1.13.12.-), no gene assigned.
- H2O + NADP + Formaldehyde + 1-Methylxanthine => NADPH + O2 + H+ + Theophylline in the cytosol. rxn07766 (EC 1.13.12.-), no gene assigned.

Valine, leucine, and isoleucine metabolism
- NADH + H+ + Dimethylacryloyl-CoA => NAD + Isovaleryl-CoA in the cytosol. acyl-CoA dehydrogenase (isovaleryl-CoA) (EC 1.3.99.10), no gene assigned.
- NAD + 2-Isopropylmalate => NADH + CO2 + 4MOP in the cytosol. 3-isopropylmalate dehydrogenase, no gene assigned.

Fatty Acid Metabolism
- 2 H2O + NADP + Octadecenoyl-CoA => NADPH + O2 + 2 H+ + strcoa in the cytosol. stearoyl-CoA desaturase (n-C18:0CoA -> n-C18:1CoA), no gene assigned.
- 7 NADH + PPi + AMP + 8 Acetyl-CoA + 2 H+ + 6 FADH2 => 7 H2O + ATP + 7 NAD + 8 CoA + 6 FAD + hexadecenoate in the cytosol. Fatty acid oxidation (n-C16:1), no gene assigned.

L-proline biosynthesis II (from arginine)
- CO2 + NH3 + Ornithine => H2O + 2 H+ + Citrulline in the cytosol. L-Citrulline N5-carbamoyldihydrolase (EC 3.5.1.20), no gene assigned.

D-Alanine metabolism
- ATP + 2 D-Alanine => ADP + Phosphate + H+ + Ala-Ala in the cytosol. D-AlanineD-Alanine ligase (ADP-forming) (EC 6.3.2.4), no gene assigned.

Chloroalkane and chloroalkene degradation
- NADH + Formate + 2 H+ => H2O + NAD + Formaldehyde in the cytosol. Formaldehyde:NAD+ oxidoreductase (EC 1.2.1.46), no gene assigned.